Path2Models BMID000000142344: Pantothenate and CoA biosynthesis
Organism: Solibacillus silvestris (strain StLB046)
20 reactions and 20 genes.
The model assigns no subsystems; reactions are grouped by the KEGG pathway of their KEGG reaction, so a group may be only a fragment of its pathway. Arrows are two-way because the pipeline did not curate directions.

- H2O + 5,6-dihydrouracil ⇌ H(+) + N-carbamoyl-beta-alaninate in the intracellular. 5,6-Dihydrouracil amidohydrolase (EC 3.5.2.2), encoded by SSIL_0759.
- H(+) + 2 pyruvate ⇌ CO(2) + 2-acetyllactate in the intracellular. pyruvate:pyruvate acetaldehydetransferase (decarboxylating) (EC 2.2.1.6, 4.1.3.18), encoded by SSIL_2044 or SSIL_2045 or SSIL_2408.
- H(+) + 2-acetyllactate + NADPH ⇌ NADP(+) + 2,3-dihydroxy-3-methylbutanoate in the intracellular. 2,3-Dihydroxy-3-methylbutanoate:NADP+ oxidoreductase (isomerizing) (EC 1.1.1.86), encoded by SSIL_2046.
- 2,3-dihydroxy-3-methylbutanoate ⇌ H2O + 3-methyl-2-oxobutanoate in the intracellular. 2,3-Dihydroxy-3-methylbutanoate hydro-lyase (EC 4.2.1.9), encoded by SSIL_2043.
- 3-methyl-2-oxobutanoate + L-glutamate ⇌ L-valine zwitterion + 2-oxoglutarate in the intracellular. L-Valine:2-oxoglutarate aminotransferase (EC 2.6.1.42, 2.6.1.6), encoded by SSIL_2829 or SSIL_1713.
- (6R)-5,10-methylenetetrahydrofolate + H2O + 3-methyl-2-oxobutanoate ⇌ (6S)-5,6,7,8-tetrahydrofolate + 2-dehydropantoate in the intracellular. 5,10-Methylenetetrahydrofolate:3-methyl-2-oxobutanoate hydroxymethyltransferase (EC 2.1.2.11), encoded by SSIL_2695.
- H(+) + NADPH + 2-dehydropantoate ⇌ NADP(+) + (R)-pantoate in the intracellular. (R)-Pantoate:NADP+ 2-oxidoreductase (EC 1.1.1.169), encoded by SSIL_3108.
- H(+) + diphosphate(3-) + AMP + (R)-pantothenate ⇌ beta-alanine zwitterion + ATP + (R)-pantoate in the intracellular. (R)-Pantoate:beta-alanine ligase (AMP-forming) (EC 6.3.2.1), encoded by SSIL_2694.
- H(+) + L-aspartate(1-) ⇌ CO(2) + beta-alanine zwitterion in the intracellular. L-aspartate 1-carboxy-lyase (beta-alanine-forming) (EC 4.1.1.11, 4.1.1.15), encoded by SSIL_2693.
- H2O + (R)-pantothenate ⇌ beta-alanine zwitterion + (R)-pantoate in the intracellular. Pantothenate amidohydrolase (EC 3.5.1.22), encoded by SSIL_2694.
- H(+) + N-[(R)-4-phosphonatopantothenoyl]-L-cysteinate ⇌ CO(2) + D-pantetheine 4'-phosphate in the intracellular. N-[(R)-4'-Phosphopantothenoyl]-L-cysteine carboxy-lyase (EC 4.1.1.36), encoded by SSIL_3056.
- H(+) + D-pantetheine 4'-phosphate + ADP ⇌ pantetheine + ATP in the intracellular. ATP:pantothenate 4'-phosphotransferase (EC 2.7.1.33, 2.7.1.34), encoded by SSIL_0013 or SSIL_2612.
- H(+) + ATP + D-pantetheine 4'-phosphate ⇌ diphosphate(3-) + 3'-dephospho-CoA(2-) in the intracellular. ATP:pantetheine-4'-phosphate adenylyltransferase (EC 2.7.7.3), encoded by SSIL_3117.
- H(+) + CoA + ADP ⇌ ATP + 3'-dephospho-CoA(2-) in the intracellular. ATP:dephospho-CoA 3'-phosphotransferase (EC 2.7.1.24), encoded by SSIL_1200.
- H2O + 3'-dephospho-CoA(2-) ⇌ 2 H(+) + AMP + D-pantetheine 4'-phosphate in the intracellular. Dephospho-CoA nucleotidohydrolase (EC 3.6.1.9), encoded by SSIL_3117.
- H(+) + diphosphate(3-) + AMP + N-[(R)-4-phosphonatopantothenoyl]-L-cysteinate ⇌ ATP + (R)-4'-phosphopantothenate + L-cysteine zwitterion in the intracellular. (R)-4'-Phosphopantothenate:L-cysteine ligase (EC 6.3.2.5), encoded by SSIL_3056.
- (R)-4'-phosphopantothenate + L-cysteine zwitterion + CTP(3-) ⇌ H(+) + diphosphate(3-) + CMP + N-[(R)-4-phosphonatopantothenoyl]-L-cysteinate in the intracellular. (R)-4'-Phosphopantothenate:L-cysteine ligase (EC 6.3.2.5), encoded by SSIL_3056.
- H(+) + N-[(R)-4-phosphonatopantothenoyl]-L-cysteinate + ADP ⇌ ATP + N-[(R)-pantothenoyl]-L-cysteinate in the intracellular. ATP:pantothenate 4'-phosphotransferase (EC 2.7.1.33), encoded by SSIL_0013 or SSIL_2612.
- H(+) + (R)-4'-phosphopantothenate + ADP ⇌ ATP + (R)-pantothenate in the intracellular. ATP:pantothenate 4'-phosphotransferase (EC 2.7.1.33), encoded by SSIL_0013 or SSIL_2612.
- CoA + apo-[acyl-carrier protein] ⇌ adenosine 3',5'-bisphosphate + holo-[acyl-carrier protein] in the intracellular. CoA:apo-[acyl-carrier-protein] pantetheinephosphotransferase (EC 2.7.8.-, 2.7.8.7), encoded by SSIL_0415 or SSIL_0950 or SSIL_2172.

Genes: SSIL_0759, SSIL_2829, SSIL_1713, SSIL_2043, SSIL_2044, SSIL_2045, SSIL_2408, SSIL_2694, SSIL_2693, SSIL_1200, SSIL_0415, SSIL_0950, SSIL_2172, SSIL_0013, SSIL_2612, SSIL_3056, SSIL_3108, SSIL_2695, SSIL_2046, SSIL_3117